EctoFastaAA_SEED_model (natJimenez/eukaryo_methods): octane oxidation
Organism: an organism or community that the file does not name
3 reactions and 5 genes.
The model file names no subsystems; reactions are grouped by the subsystem or pathway that their identifiers have in BiGG, VMH, KEGG or MetaCyc, so a group may be only a fragment of its pathway.

1. octanoyl CoA ligase d0 (rxn09444_d0), EC 6.2.1.3
   ATP + CoA + octanoate => PPi + AMP + H+ + Octanoyl-CoA  (stroma_0)
   Genes: CBJ33606.1 or CBJ25686.1 or CBN78045.1 or CBN78354.1 or CBJ32681.1

2. octanoyl CoA ligase r0 (rxn09444_r0), EC 6.2.1.3
   ATP + CoA + octanoate => PPi + AMP + H+ + Octanoyl-CoA  (endoplasmic_Reticulum_0)
   Genes: CBJ25686.1 or CBJ33606.1 or CBN78354.1 or CBN78045.1 or CBJ32681.1

3. octanoyl CoA ligase x0 (rxn09444_x0), EC 6.2.1.3
   ATP + CoA + octanoate => PPi + AMP + H+ + Octanoyl-CoA  (peroxisome_0)
   Genes: CBJ33606.1 or CBJ25686.1 or CBN78045.1 or CBN78354.1 or CBJ32681.1